pcSecPichia_NG (edkerk/pcSecYeastSpecies): Reactions with no subsystem (part 16 of 116)
Organism: Komagataella phaffii GS115
18053 reactions and 849 genes.

2935. PAS_chr1-4_0274_OG_M1_M9_ER demanosylation_s_ERAD3A_sec_Mns1p_complex
   H2O + PAS_chr1-4_0274_OG_M1_M9_misf_G1 => D-Mannose + PAS_chr1-4_0274_OG_M1_M9_misf_G2  (endoplasmic reticulum)

2936. PAS_chr1-4_0274_OG_M1_M9_ERNG_FL_NG_Htm1p_Pdi1P complex ER demanosylation
   H2O + PAS_chr1-4_0274_OG_M1_M9_misf_G2 => D-Mannose + PAS_chr1-4_0274_OG_M1_M9_misf_G3  (endoplasmic reticulum)

2937. PAS chr1-4 0274 OG M1 M9 GPImisfoldII
   PAS_chr1-4_0274_OG_M1_M9_misf_G3 => PAS_chr1-4_0274_OG_M1_M9_misf_G4  (endoplasmic reticulum)

2938. PAS_chr1-4_0274_OG_M1_M9_Survaliancecplx formation of misfoled protein_Yos9p_Hrd3p_Hrd1p_Usa1p_Der1p
   PAS_chr1-4_0274_OG_M1_M9_misf_G4 => PAS_chr1-4_0274_OG_M1_M9_misf_G5  (endoplasmic reticulum)

2939. PAS chr1-4 0274 OG M1 M9 cycle accumulation
   PAS_chr1-4_0274_OG_M1_M9_misf => PAS_chr1-4_0274_OG_M1_M9_misf2  (endoplasmic reticulum)

2940. PAS chr1-4 0274 OG M1 M9 cycle accumulation sec acc kar2p complex
   40 ATP + 40 H2O + PAS_chr1-4_0274_OG_M1_M9_misf2 => 40 ADP + 40 Phosphate + 40 H+ + PAS_chr1-4_0274_OG_M1_M9_misfolding_acc  (endoplasmic reticulum)

2941. PAS_chr1-4_0381_OG_M1_ERNG_NG_OSTC_complex ER N-glycosylation
   2 (Glc)3(GlcNAc)2(Man)9(PP-Dol)1 + PAS_chr1-4_0381_OG_M1 => 2 Dolichyl phosphate + PAS_chr1-4_0381_OG_M1_G3M9  (endoplasmic reticulum)

2942. PAS_chr1-4_0381_OG_M1_ERNG_FLI_NG_Cwh41p_complex ER Glycan trimming I
   2 H2O + PAS_chr1-4_0381_OG_M1_G3M9 => 2 D-Glucose + PAS_chr1-4_0381_OG_M1_G2M9  (endoplasmic reticulum)

2943. PAS_chr1-4_0381_OG_M1_ERNG_FLII_NG_Rot2p_complex ER Glycan trimming II
   2 H2O + PAS_chr1-4_0381_OG_M1_G2M9 => 2 D-Glucose + PAS_chr1-4_0381_OG_M1_G1M9  (endoplasmic reticulum)

2944. PAS_chr1-4_0381_OG_M1_ERNG_FLIII_NG_Rot2p_complex ER Glycan trimming III
   2 H2O + PAS_chr1-4_0381_OG_M1_G1M9 => 2 D-Glucose + PAS_chr1-4_0381_OG_M1_M9  (endoplasmic reticulum)

2945. PAS_chr1-4_0381_OG_M1_ERNG_FLIV_NG_Mns1p_complex ER demanosylation I
   2 H2O + PAS_chr1-4_0381_OG_M1_M9 => 2 D-Mannose + PAS_chr1-4_0381_OG_M1_M8  (endoplasmic reticulum)

2946. PAS_chr1-4_0381_OG_M1_M8_COPII_TransM_ERGL1B_sec_Sec12p_Sar1p_Sec23p_Sec24p_Bet1p_Bos1p_complex Pre budding complex forming for soluble proteins
   H2O + GTP + PAS_chr1-4_0381_OG_M1_M8 => Phosphate + H+ + GDP + PAS_chr1-4_0381_OG_M1_M8_COP_coated  (endoplasmic reticulum)

2947. PAS_chr1-4_0381_OG_M1_M8_COPII_TransM_ERGL1B_sec_Sec12p_Sar1p_Shl23p_Lst1p_Bet1p_Bos1p_complex Pre budding complex forming for soluble proteins
   H2O + GTP + PAS_chr1-4_0381_OG_M1_M8 => Phosphate + H+ + GDP + PAS_chr1-4_0381_OG_M1_M8_COP_coated  (endoplasmic reticulum)

2948. PAS chr1-4 0381 OG M1 M9 ERAD misfold sec Kar2p complex
   25 ATP + 25 H2O + PAS_chr1-4_0381_OG_M1_M9 => 25 ADP + 25 Phosphate + 25 H+ + PAS_chr1-4_0381_OG_M1_M9_misf  (endoplasmic reticulum)

2949. PAS chr1-4 0381 OG M1 M9 ERAD2B
   PAS_chr1-4_0381_OG_M1_M9_misf => PAS_chr1-4_0381_OG_M1_M9_misf_G1  (endoplasmic reticulum)

2950. PAS_chr1-4_0381_OG_M1_M9_ER demanosylation_s_ERAD3A_sec_Mns1p_complex
   2 H2O + PAS_chr1-4_0381_OG_M1_M9_misf_G1 => 2 D-Mannose + PAS_chr1-4_0381_OG_M1_M9_misf_G2  (endoplasmic reticulum)

2951. PAS_chr1-4_0381_OG_M1_M9_ERNG_FL_NG_Htm1p_Pdi1P complex ER demanosylation
   2 H2O + PAS_chr1-4_0381_OG_M1_M9_misf_G2 => 2 D-Mannose + PAS_chr1-4_0381_OG_M1_M9_misf_G3  (endoplasmic reticulum)

2952. PAS chr1-4 0381 OG M1 M9 GPImisfoldII
   PAS_chr1-4_0381_OG_M1_M9_misf_G3 => PAS_chr1-4_0381_OG_M1_M9_misf_G4  (endoplasmic reticulum)

2953. PAS chr1-4 0381 OG M1 M9 sec Ubc6p Ubc7p Hrd1p Hrd3p Der1p complex
   PAS_chr1-4_0381_OG_M1_M9_misf_G4 => PAS_chr1-4_0381_OG_M1_M9_misf_G5  (endoplasmic reticulum)

2954. PAS chr1-4 0381 OG M1 M9 ERADM2 sec Ubc6p Ubc7p Doa10p complex
   PAS_chr1-4_0381_OG_M1_M9_misf_G4 => PAS_chr1-4_0381_OG_M1_M9_misf_G5  (endoplasmic reticulum)

2955. PAS chr1-4 0381 OG M1 M9 cycle accumulation
   PAS_chr1-4_0381_OG_M1_M9_misf => PAS_chr1-4_0381_OG_M1_M9_misf2  (endoplasmic reticulum)

2956. PAS chr1-4 0381 OG M1 M9 cycle accumulation sec acc kar2p complex
   250 ATP + 250 H2O + PAS_chr1-4_0381_OG_M1_M9_misf2 => 250 ADP + 250 Phosphate + 250 H+ + PAS_chr1-4_0381_OG_M1_M9_misfolding_acc  (endoplasmic reticulum)

2957. PAS_chr1-4_0394_OG_M1_ERNG_NG_OSTC_complex ER N-glycosylation
   (Glc)3(GlcNAc)2(Man)9(PP-Dol)1 + PAS_chr1-4_0394_OG_M1 => Dolichyl phosphate + PAS_chr1-4_0394_OG_M1_G3M9  (endoplasmic reticulum)

2958. PAS_chr1-4_0394_OG_M1_ERNG_FLI_NG_Cwh41p_complex ER Glycan trimming I
   H2O + PAS_chr1-4_0394_OG_M1_G3M9 => D-Glucose + PAS_chr1-4_0394_OG_M1_G2M9  (endoplasmic reticulum)

2959. PAS_chr1-4_0394_OG_M1_ERNG_FLII_NG_Rot2p_complex ER Glycan trimming II
   H2O + PAS_chr1-4_0394_OG_M1_G2M9 => D-Glucose + PAS_chr1-4_0394_OG_M1_G1M9  (endoplasmic reticulum)

2960. PAS_chr1-4_0394_OG_M1_ERNG_FLIII_NG_Rot2p_complex ER Glycan trimming III
   H2O + PAS_chr1-4_0394_OG_M1_G1M9 => D-Glucose + PAS_chr1-4_0394_OG_M1_M9  (endoplasmic reticulum)

2961. PAS_chr1-4_0394_OG_M1_ERNG_FLIV_NG_Mns1p_complex ER demanosylation I
   H2O + PAS_chr1-4_0394_OG_M1_M9 => D-Mannose + PAS_chr1-4_0394_OG_M1_M8  (endoplasmic reticulum)

2962. PAS_chr1-4_0394_OG_M1_M8_COPII_TransM_ERGL1B_sec_Sec12p_Sar1p_Sec23p_Sec24p_Bet1p_Bos1p_complex Pre budding complex forming for soluble proteins
   H2O + GTP + PAS_chr1-4_0394_OG_M1_M8 => Phosphate + H+ + GDP + PAS_chr1-4_0394_OG_M1_M8_COP_coated  (endoplasmic reticulum)

2963. PAS_chr1-4_0394_OG_M1_M8_COPII_TransM_ERGL1B_sec_Sec12p_Sar1p_Shl23p_Lst1p_Bet1p_Bos1p_complex Pre budding complex forming for soluble proteins
   H2O + GTP + PAS_chr1-4_0394_OG_M1_M8 => Phosphate + H+ + GDP + PAS_chr1-4_0394_OG_M1_M8_COP_coated  (endoplasmic reticulum)

2964. PAS chr1-4 0394 OG M1 M9 ERAD misfold sec Kar2p complex
   12 ATP + 12 H2O + PAS_chr1-4_0394_OG_M1_M9 => 12 ADP + 12 Phosphate + 12 H+ + PAS_chr1-4_0394_OG_M1_M9_misf  (endoplasmic reticulum)

2965. PAS chr1-4 0394 OG M1 M9 ERAD2B
   PAS_chr1-4_0394_OG_M1_M9_misf => PAS_chr1-4_0394_OG_M1_M9_misf_G1  (endoplasmic reticulum)

2966. PAS_chr1-4_0394_OG_M1_M9_ER demanosylation_s_ERAD3A_sec_Mns1p_complex
   H2O + PAS_chr1-4_0394_OG_M1_M9_misf_G1 => D-Mannose + PAS_chr1-4_0394_OG_M1_M9_misf_G2  (endoplasmic reticulum)

2967. PAS_chr1-4_0394_OG_M1_M9_ERNG_FL_NG_Htm1p_Pdi1P complex ER demanosylation
   H2O + PAS_chr1-4_0394_OG_M1_M9_misf_G2 => D-Mannose + PAS_chr1-4_0394_OG_M1_M9_misf_G3  (endoplasmic reticulum)

2968. PAS chr1-4 0394 OG M1 M9 GPImisfoldII
   PAS_chr1-4_0394_OG_M1_M9_misf_G3 => PAS_chr1-4_0394_OG_M1_M9_misf_G4  (endoplasmic reticulum)

2969. PAS_chr1-4_0394_OG_M1_M9_Survaliancecplx formation of misfoled protein_Yos9p_Hrd3p_Hrd1p_Usa1p_Der1p
   PAS_chr1-4_0394_OG_M1_M9_misf_G4 => PAS_chr1-4_0394_OG_M1_M9_misf_G5  (endoplasmic reticulum)

2970. PAS chr1-4 0394 OG M1 M9 cycle accumulation
   PAS_chr1-4_0394_OG_M1_M9_misf => PAS_chr1-4_0394_OG_M1_M9_misf2  (endoplasmic reticulum)

2971. PAS chr1-4 0394 OG M1 M9 cycle accumulation sec acc kar2p complex
   120 ATP + 120 H2O + PAS_chr1-4_0394_OG_M1_M9_misf2 => 120 ADP + 120 Phosphate + 120 H+ + PAS_chr1-4_0394_OG_M1_M9_misfolding_acc  (endoplasmic reticulum)

2972. PAS_chr1-4_0417_ERNG_NG_OSTC_complex ER N-glycosylation
   (Glc)3(GlcNAc)2(Man)9(PP-Dol)1 + PAS_chr1-4_0417 => Dolichyl phosphate + PAS_chr1-4_0417_G3M9  (endoplasmic reticulum)

2973. PAS_chr1-4_0417_ERNG_FLI_NG_Cwh41p_complex ER Glycan trimming I
   H2O + PAS_chr1-4_0417_G3M9 => D-Glucose + PAS_chr1-4_0417_G2M9  (endoplasmic reticulum)

2974. PAS_chr1-4_0417_ERNG_FLII_NG_Rot2p_complex ER Glycan trimming II
   H2O + PAS_chr1-4_0417_G2M9 => D-Glucose + PAS_chr1-4_0417_G1M9  (endoplasmic reticulum)

2975. PAS_chr1-4_0417_ERNG_FLIII_NG_Rot2p_complex ER Glycan trimming III
   H2O + PAS_chr1-4_0417_G1M9 => D-Glucose + PAS_chr1-4_0417_M9  (endoplasmic reticulum)

2976. PAS_chr1-4_0417_ERNG_FLIV_NG_Mns1p_complex ER demanosylation I
   H2O + PAS_chr1-4_0417_M9 => D-Mannose + PAS_chr1-4_0417_M8  (endoplasmic reticulum)

2977. PAS_chr1-4_0417_M8_s_COPII_normal_ERGL1A_sec_Sec12p_Sar1p_Sec23p_Sec24p_Erv29p_Bet1p_Bos1p_complex Pre budding complex forming for soluble proteins
   H2O + GTP + PAS_chr1-4_0417_M8 => Phosphate + H+ + GDP + PAS_chr1-4_0417_M8_COP_coated  (endoplasmic reticulum)

2978. PAS_chr1-4_0417_M8_s_COPII_normal_ERGL1A_sec_Sec12p_Sar1p_Shl23p_Lst1p_Erv29p_Bet1p_Bos1p_complex Pre budding complex forming for soluble proteins
   H2O + GTP + PAS_chr1-4_0417_M8 => Phosphate + H+ + GDP + PAS_chr1-4_0417_M8_COP_coated  (endoplasmic reticulum)

2979. PAS chr1-4 0417 M9 ERAD misfold sec Kar2p complex
   14 ATP + 14 H2O + PAS_chr1-4_0417_M9 => 14 ADP + 14 Phosphate + 14 H+ + PAS_chr1-4_0417_M9_misf  (endoplasmic reticulum)

2980. PAS chr1-4 0417 M9 ERAD2B
   PAS_chr1-4_0417_M9_misf => PAS_chr1-4_0417_M9_misf_G1  (endoplasmic reticulum)

2981. PAS_chr1-4_0417_M9_ER demanosylation_s_ERAD3A_sec_Mns1p_complex
   H2O + PAS_chr1-4_0417_M9_misf_G1 => D-Mannose + PAS_chr1-4_0417_M9_misf_G2  (endoplasmic reticulum)

2982. PAS_chr1-4_0417_M9_ERNG_FL_NG_Htm1p_Pdi1P complex ER demanosylation
   H2O + PAS_chr1-4_0417_M9_misf_G2 => D-Mannose + PAS_chr1-4_0417_M9_misf_G3  (endoplasmic reticulum)

2983. PAS chr1-4 0417 M9 GPImisfoldII
   PAS_chr1-4_0417_M9_misf_G3 => PAS_chr1-4_0417_M9_misf_G4  (endoplasmic reticulum)

2984. PAS_chr1-4_0417_M9_Survaliancecplx formation of misfoled protein_Yos9p_Hrd3p_Hrd1p_Usa1p_Der1p
   PAS_chr1-4_0417_M9_misf_G4 => PAS_chr1-4_0417_M9_misf_G5  (endoplasmic reticulum)

2985. PAS chr1-4 0417 M9 cycle accumulation
   PAS_chr1-4_0417_M9_misf => PAS_chr1-4_0417_M9_misf2  (endoplasmic reticulum)

2986. PAS chr1-4 0417 M9 cycle accumulation sec acc kar2p complex
   140 ATP + 140 H2O + PAS_chr1-4_0417_M9_misf2 => 140 ADP + 140 Phosphate + 140 H+ + PAS_chr1-4_0417_M9_misfolding_acc  (endoplasmic reticulum)

2987. PAS_chr1-4_0426_ERNG_NG_OSTC_complex ER N-glycosylation
   (Glc)3(GlcNAc)2(Man)9(PP-Dol)1 + PAS_chr1-4_0426 => Dolichyl phosphate + PAS_chr1-4_0426_G3M9  (endoplasmic reticulum)

2988. PAS_chr1-4_0426_ERNG_FLI_NG_Cwh41p_complex ER Glycan trimming I
   H2O + PAS_chr1-4_0426_G3M9 => D-Glucose + PAS_chr1-4_0426_G2M9  (endoplasmic reticulum)

2989. PAS_chr1-4_0426_ERNG_FLII_NG_Rot2p_complex ER Glycan trimming II
   H2O + PAS_chr1-4_0426_G2M9 => D-Glucose + PAS_chr1-4_0426_G1M9  (endoplasmic reticulum)

2990. PAS_chr1-4_0426_ERNG_FLIII_NG_Rot2p_complex ER Glycan trimming III
   H2O + PAS_chr1-4_0426_G1M9 => D-Glucose + PAS_chr1-4_0426_M9  (endoplasmic reticulum)

2991. PAS_chr1-4_0426_ERNG_FLIV_NG_Mns1p_complex ER demanosylation I
   H2O + PAS_chr1-4_0426_M9 => D-Mannose + PAS_chr1-4_0426_M8  (endoplasmic reticulum)

2992. PAS_chr1-4_0426_M8_s_COPII_normal_ERGL1A_sec_Sec12p_Sar1p_Sec23p_Sec24p_Erv29p_Bet1p_Bos1p_complex Pre budding complex forming for soluble proteins
   H2O + GTP + PAS_chr1-4_0426_M8 => Phosphate + H+ + GDP + PAS_chr1-4_0426_M8_COP_coated  (endoplasmic reticulum)

2993. PAS_chr1-4_0426_M8_s_COPII_normal_ERGL1A_sec_Sec12p_Sar1p_Shl23p_Lst1p_Erv29p_Bet1p_Bos1p_complex Pre budding complex forming for soluble proteins
   H2O + GTP + PAS_chr1-4_0426_M8 => Phosphate + H+ + GDP + PAS_chr1-4_0426_M8_COP_coated  (endoplasmic reticulum)

2994. PAS chr1-4 0426 M9 ERAD misfold sec Kar2p complex
   8 ATP + 8 H2O + PAS_chr1-4_0426_M9 => 8 ADP + 8 Phosphate + 8 H+ + PAS_chr1-4_0426_M9_misf  (endoplasmic reticulum)

2995. PAS chr1-4 0426 M9 ERAD2B
   PAS_chr1-4_0426_M9_misf => PAS_chr1-4_0426_M9_misf_G1  (endoplasmic reticulum)

2996. PAS_chr1-4_0426_M9_ER demanosylation_s_ERAD3A_sec_Mns1p_complex
   H2O + PAS_chr1-4_0426_M9_misf_G1 => D-Mannose + PAS_chr1-4_0426_M9_misf_G2  (endoplasmic reticulum)

2997. PAS_chr1-4_0426_M9_ERNG_FL_NG_Htm1p_Pdi1P complex ER demanosylation
   H2O + PAS_chr1-4_0426_M9_misf_G2 => D-Mannose + PAS_chr1-4_0426_M9_misf_G3  (endoplasmic reticulum)

2998. PAS chr1-4 0426 M9 GPImisfoldII
   PAS_chr1-4_0426_M9_misf_G3 => PAS_chr1-4_0426_M9_misf_G4  (endoplasmic reticulum)

2999. PAS_chr1-4_0426_M9_Survaliancecplx formation of misfoled protein_Yos9p_Hrd3p_Hrd1p_Usa1p_Der1p
   PAS_chr1-4_0426_M9_misf_G4 => PAS_chr1-4_0426_M9_misf_G5  (endoplasmic reticulum)

3000. PAS chr1-4 0426 M9 cycle accumulation
   PAS_chr1-4_0426_M9_misf => PAS_chr1-4_0426_M9_misf2  (endoplasmic reticulum)

3001. PAS chr1-4 0426 M9 cycle accumulation sec acc kar2p complex
   80 ATP + 80 H2O + PAS_chr1-4_0426_M9_misf2 => 80 ADP + 80 Phosphate + 80 H+ + PAS_chr1-4_0426_M9_misfolding_acc  (endoplasmic reticulum)

3002. PAS_chr1-4_0441_ERNG_NG_OSTC_complex ER N-glycosylation
   2 (Glc)3(GlcNAc)2(Man)9(PP-Dol)1 + PAS_chr1-4_0441 => 2 Dolichyl phosphate + PAS_chr1-4_0441_G3M9  (endoplasmic reticulum)

3003. PAS_chr1-4_0441_ERNG_FLI_NG_Cwh41p_complex ER Glycan trimming I
   2 H2O + PAS_chr1-4_0441_G3M9 => 2 D-Glucose + PAS_chr1-4_0441_G2M9  (endoplasmic reticulum)

3004. PAS_chr1-4_0441_ERNG_FLII_NG_Rot2p_complex ER Glycan trimming II
   2 H2O + PAS_chr1-4_0441_G2M9 => 2 D-Glucose + PAS_chr1-4_0441_G1M9  (endoplasmic reticulum)

3005. PAS_chr1-4_0441_ERNG_FLIII_NG_Rot2p_complex ER Glycan trimming III
   2 H2O + PAS_chr1-4_0441_G1M9 => 2 D-Glucose + PAS_chr1-4_0441_M9  (endoplasmic reticulum)

3006. PAS_chr1-4_0441_ERNG_FLIV_NG_Mns1p_complex ER demanosylation I
   2 H2O + PAS_chr1-4_0441_M9 => 2 D-Mannose + PAS_chr1-4_0441_M8  (endoplasmic reticulum)

3007. PAS_chr1-4_0441_M8_s_COPII_normal_ERGL1A_sec_Sec12p_Sar1p_Sec23p_Sec24p_Erv29p_Bet1p_Bos1p_complex Pre budding complex forming for soluble proteins
   H2O + GTP + PAS_chr1-4_0441_M8 => Phosphate + H+ + GDP + PAS_chr1-4_0441_M8_COP_coated  (endoplasmic reticulum)

3008. PAS_chr1-4_0441_M8_s_COPII_normal_ERGL1A_sec_Sec12p_Sar1p_Shl23p_Lst1p_Erv29p_Bet1p_Bos1p_complex Pre budding complex forming for soluble proteins
   H2O + GTP + PAS_chr1-4_0441_M8 => Phosphate + H+ + GDP + PAS_chr1-4_0441_M8_COP_coated  (endoplasmic reticulum)

3009. PAS chr1-4 0441 M9 ERAD misfold sec Kar2p complex
   18 ATP + 18 H2O + PAS_chr1-4_0441_M9 => 18 ADP + 18 Phosphate + 18 H+ + PAS_chr1-4_0441_M9_misf  (endoplasmic reticulum)

3010. PAS chr1-4 0441 M9 ERAD2B
   PAS_chr1-4_0441_M9_misf => PAS_chr1-4_0441_M9_misf_G1  (endoplasmic reticulum)

3011. PAS_chr1-4_0441_M9_ER demanosylation_s_ERAD3A_sec_Mns1p_complex
   2 H2O + PAS_chr1-4_0441_M9_misf_G1 => 2 D-Mannose + PAS_chr1-4_0441_M9_misf_G2  (endoplasmic reticulum)

3012. PAS_chr1-4_0441_M9_ERNG_FL_NG_Htm1p_Pdi1P complex ER demanosylation
   2 H2O + PAS_chr1-4_0441_M9_misf_G2 => 2 D-Mannose + PAS_chr1-4_0441_M9_misf_G3  (endoplasmic reticulum)

3013. PAS chr1-4 0441 M9 GPImisfoldII
   PAS_chr1-4_0441_M9_misf_G3 => PAS_chr1-4_0441_M9_misf_G4  (endoplasmic reticulum)

3014. PAS_chr1-4_0441_M9_Survaliancecplx formation of misfoled protein_Yos9p_Hrd3p_Hrd1p_Usa1p_Der1p
   PAS_chr1-4_0441_M9_misf_G4 => PAS_chr1-4_0441_M9_misf_G5  (endoplasmic reticulum)

3015. PAS chr1-4 0441 M9 cycle accumulation
   PAS_chr1-4_0441_M9_misf => PAS_chr1-4_0441_M9_misf2  (endoplasmic reticulum)

3016. PAS chr1-4 0441 M9 cycle accumulation sec acc kar2p complex
   180 ATP + 180 H2O + PAS_chr1-4_0441_M9_misf2 => 180 ADP + 180 Phosphate + 180 H+ + PAS_chr1-4_0441_M9_misfolding_acc  (endoplasmic reticulum)

3017. PAS_chr1-4_0601_ERNG_NG_OSTC_complex ER N-glycosylation
   (Glc)3(GlcNAc)2(Man)9(PP-Dol)1 + PAS_chr1-4_0601 => Dolichyl phosphate + PAS_chr1-4_0601_G3M9  (endoplasmic reticulum)

3018. PAS_chr1-4_0601_ERNG_FLI_NG_Cwh41p_complex ER Glycan trimming I
   H2O + PAS_chr1-4_0601_G3M9 => D-Glucose + PAS_chr1-4_0601_G2M9  (endoplasmic reticulum)

3019. PAS_chr1-4_0601_ERNG_FLII_NG_Rot2p_complex ER Glycan trimming II
   H2O + PAS_chr1-4_0601_G2M9 => D-Glucose + PAS_chr1-4_0601_G1M9  (endoplasmic reticulum)

3020. PAS_chr1-4_0601_ERNG_FLIII_NG_Rot2p_complex ER Glycan trimming III
   H2O + PAS_chr1-4_0601_G1M9 => D-Glucose + PAS_chr1-4_0601_M9  (endoplasmic reticulum)

3021. PAS_chr1-4_0601_ERNG_FLIV_NG_Mns1p_complex ER demanosylation I
   H2O + PAS_chr1-4_0601_M9 => D-Mannose + PAS_chr1-4_0601_M8  (endoplasmic reticulum)

3022. PAS_chr1-4_0601_M8_COPII_TransM_ERGL1B_sec_Sec12p_Sar1p_Sec23p_Sec24p_Bet1p_Bos1p_complex Pre budding complex forming for soluble proteins
   H2O + GTP + PAS_chr1-4_0601_M8 => Phosphate + H+ + GDP + PAS_chr1-4_0601_M8_COP_coated  (endoplasmic reticulum)

3023. PAS_chr1-4_0601_M8_COPII_TransM_ERGL1B_sec_Sec12p_Sar1p_Shl23p_Lst1p_Bet1p_Bos1p_complex Pre budding complex forming for soluble proteins
   H2O + GTP + PAS_chr1-4_0601_M8 => Phosphate + H+ + GDP + PAS_chr1-4_0601_M8_COP_coated  (endoplasmic reticulum)

3024. PAS chr1-4 0601 M9 ERAD misfold sec Kar2p complex
   14 ATP + 14 H2O + PAS_chr1-4_0601_M9 => 14 ADP + 14 Phosphate + 14 H+ + PAS_chr1-4_0601_M9_misf  (endoplasmic reticulum)

3025. PAS chr1-4 0601 M9 ERAD2B
   PAS_chr1-4_0601_M9_misf => PAS_chr1-4_0601_M9_misf_G1  (endoplasmic reticulum)

3026. PAS_chr1-4_0601_M9_ER demanosylation_s_ERAD3A_sec_Mns1p_complex
   H2O + PAS_chr1-4_0601_M9_misf_G1 => D-Mannose + PAS_chr1-4_0601_M9_misf_G2  (endoplasmic reticulum)

3027. PAS_chr1-4_0601_M9_ERNG_FL_NG_Htm1p_Pdi1P complex ER demanosylation
   H2O + PAS_chr1-4_0601_M9_misf_G2 => D-Mannose + PAS_chr1-4_0601_M9_misf_G3  (endoplasmic reticulum)

3028. PAS chr1-4 0601 M9 GPImisfoldII
   PAS_chr1-4_0601_M9_misf_G3 => PAS_chr1-4_0601_M9_misf_G4  (endoplasmic reticulum)

3029. PAS_chr1-4_0601_M9_Survaliancecplx formation of misfoled protein_Yos9p_Hrd3p_Hrd1p_Usa1p_Der1p
   PAS_chr1-4_0601_M9_misf_G4 => PAS_chr1-4_0601_M9_misf_G5  (endoplasmic reticulum)

3030. PAS chr1-4 0601 M9 cycle accumulation
   PAS_chr1-4_0601_M9_misf => PAS_chr1-4_0601_M9_misf2  (endoplasmic reticulum)

3031. PAS chr1-4 0601 M9 cycle accumulation sec acc kar2p complex
   140 ATP + 140 H2O + PAS_chr1-4_0601_M9_misf2 => 140 ADP + 140 Phosphate + 140 H+ + PAS_chr1-4_0601_M9_misfolding_acc  (endoplasmic reticulum)

3032. PAS_chr1-4_0617_ERNG_NG_OSTC_complex ER N-glycosylation
   (Glc)3(GlcNAc)2(Man)9(PP-Dol)1 + PAS_chr1-4_0617 => Dolichyl phosphate + PAS_chr1-4_0617_G3M9  (endoplasmic reticulum)

3033. PAS_chr1-4_0617_ERNG_FLI_NG_Cwh41p_complex ER Glycan trimming I
   H2O + PAS_chr1-4_0617_G3M9 => D-Glucose + PAS_chr1-4_0617_G2M9  (endoplasmic reticulum)

3034. PAS_chr1-4_0617_ERNG_FLII_NG_Rot2p_complex ER Glycan trimming II
   H2O + PAS_chr1-4_0617_G2M9 => D-Glucose + PAS_chr1-4_0617_G1M9  (endoplasmic reticulum)

3035. PAS_chr1-4_0617_ERNG_FLIII_NG_Rot2p_complex ER Glycan trimming III
   H2O + PAS_chr1-4_0617_G1M9 => D-Glucose + PAS_chr1-4_0617_M9  (endoplasmic reticulum)

3036. PAS_chr1-4_0617_ERNG_FLIV_NG_Mns1p_complex ER demanosylation I
   H2O + PAS_chr1-4_0617_M9 => D-Mannose + PAS_chr1-4_0617_M8  (endoplasmic reticulum)

3037. PAS_chr1-4_0617_M8_COPII_TransM_ERGL1B_sec_Sec12p_Sar1p_Sec23p_Sec24p_Bet1p_Bos1p_complex Pre budding complex forming for soluble proteins
   H2O + GTP + PAS_chr1-4_0617_M8 => Phosphate + H+ + GDP + PAS_chr1-4_0617_M8_COP_coated  (endoplasmic reticulum)

3038. PAS_chr1-4_0617_M8_COPII_TransM_ERGL1B_sec_Sec12p_Sar1p_Shl23p_Lst1p_Bet1p_Bos1p_complex Pre budding complex forming for soluble proteins
   H2O + GTP + PAS_chr1-4_0617_M8 => Phosphate + H+ + GDP + PAS_chr1-4_0617_M8_COP_coated  (endoplasmic reticulum)

3039. PAS chr1-4 0617 M9 ERAD misfold sec Kar2p complex
   15 ATP + 15 H2O + PAS_chr1-4_0617_M9 => 15 ADP + 15 Phosphate + 15 H+ + PAS_chr1-4_0617_M9_misf  (endoplasmic reticulum)

3040. PAS chr1-4 0617 M9 ERAD2B
   PAS_chr1-4_0617_M9_misf => PAS_chr1-4_0617_M9_misf_G1  (endoplasmic reticulum)

3041. PAS_chr1-4_0617_M9_ER demanosylation_s_ERAD3A_sec_Mns1p_complex
   H2O + PAS_chr1-4_0617_M9_misf_G1 => D-Mannose + PAS_chr1-4_0617_M9_misf_G2  (endoplasmic reticulum)

3042. PAS_chr1-4_0617_M9_ERNG_FL_NG_Htm1p_Pdi1P complex ER demanosylation
   H2O + PAS_chr1-4_0617_M9_misf_G2 => D-Mannose + PAS_chr1-4_0617_M9_misf_G3  (endoplasmic reticulum)

3043. PAS chr1-4 0617 M9 GPImisfoldII
   PAS_chr1-4_0617_M9_misf_G3 => PAS_chr1-4_0617_M9_misf_G4  (endoplasmic reticulum)

3044. PAS chr1-4 0617 M9 sec Ubc6p Ubc7p Hrd1p Hrd3p Der1p complex
   PAS_chr1-4_0617_M9_misf_G4 => PAS_chr1-4_0617_M9_misf_G5  (endoplasmic reticulum)

3045. PAS chr1-4 0617 M9 ERADM2 sec Ubc6p Ubc7p Doa10p complex
   PAS_chr1-4_0617_M9_misf_G4 => PAS_chr1-4_0617_M9_misf_G5  (endoplasmic reticulum)

3046. PAS chr1-4 0617 M9 cycle accumulation
   PAS_chr1-4_0617_M9_misf => PAS_chr1-4_0617_M9_misf2  (endoplasmic reticulum)

3047. PAS chr1-4 0617 M9 cycle accumulation sec acc kar2p complex
   150 ATP + 150 H2O + PAS_chr1-4_0617_M9_misf2 => 150 ADP + 150 Phosphate + 150 H+ + PAS_chr1-4_0617_M9_misfolding_acc  (endoplasmic reticulum)

3048. PAS_chr1-4_0619_ERNG_NG_OSTC_complex ER N-glycosylation
   2 (Glc)3(GlcNAc)2(Man)9(PP-Dol)1 + PAS_chr1-4_0619 => 2 Dolichyl phosphate + PAS_chr1-4_0619_G3M9  (endoplasmic reticulum)

3049. PAS_chr1-4_0619_ERNG_FLI_NG_Cwh41p_complex ER Glycan trimming I
   2 H2O + PAS_chr1-4_0619_G3M9 => 2 D-Glucose + PAS_chr1-4_0619_G2M9  (endoplasmic reticulum)

3050. PAS_chr1-4_0619_ERNG_FLII_NG_Rot2p_complex ER Glycan trimming II
   2 H2O + PAS_chr1-4_0619_G2M9 => 2 D-Glucose + PAS_chr1-4_0619_G1M9  (endoplasmic reticulum)

3051. PAS_chr1-4_0619_ERNG_FLIII_NG_Rot2p_complex ER Glycan trimming III
   2 H2O + PAS_chr1-4_0619_G1M9 => 2 D-Glucose + PAS_chr1-4_0619_M9  (endoplasmic reticulum)

3052. PAS_chr1-4_0619_ERNG_FLIV_NG_Mns1p_complex ER demanosylation I
   2 H2O + PAS_chr1-4_0619_M9 => 2 D-Mannose + PAS_chr1-4_0619_M8  (endoplasmic reticulum)

3053. PAS_chr1-4_0619_M8_COPII_TransM_ERGL1B_sec_Sec12p_Sar1p_Sec23p_Sec24p_Bet1p_Bos1p_complex Pre budding complex forming for soluble proteins
   H2O + GTP + PAS_chr1-4_0619_M8 => Phosphate + H+ + GDP + PAS_chr1-4_0619_M8_COP_coated  (endoplasmic reticulum)

3054. PAS_chr1-4_0619_M8_COPII_TransM_ERGL1B_sec_Sec12p_Sar1p_Shl23p_Lst1p_Bet1p_Bos1p_complex Pre budding complex forming for soluble proteins
   H2O + GTP + PAS_chr1-4_0619_M8 => Phosphate + H+ + GDP + PAS_chr1-4_0619_M8_COP_coated  (endoplasmic reticulum)

3055. PAS chr1-4 0619 M9 ERAD misfold sec Kar2p complex
   38 ATP + 38 H2O + PAS_chr1-4_0619_M9 => 38 ADP + 38 Phosphate + 38 H+ + PAS_chr1-4_0619_M9_misf  (endoplasmic reticulum)

3056. PAS chr1-4 0619 M9 ERAD2B
   PAS_chr1-4_0619_M9_misf => PAS_chr1-4_0619_M9_misf_G1  (endoplasmic reticulum)

3057. PAS_chr1-4_0619_M9_ER demanosylation_s_ERAD3A_sec_Mns1p_complex
   2 H2O + PAS_chr1-4_0619_M9_misf_G1 => 2 D-Mannose + PAS_chr1-4_0619_M9_misf_G2  (endoplasmic reticulum)

3058. PAS_chr1-4_0619_M9_ERNG_FL_NG_Htm1p_Pdi1P complex ER demanosylation
   2 H2O + PAS_chr1-4_0619_M9_misf_G2 => 2 D-Mannose + PAS_chr1-4_0619_M9_misf_G3  (endoplasmic reticulum)

3059. PAS chr1-4 0619 M9 GPImisfoldII
   PAS_chr1-4_0619_M9_misf_G3 => PAS_chr1-4_0619_M9_misf_G4  (endoplasmic reticulum)

3060. PAS_chr1-4_0619_M9_Survaliancecplx formation of misfoled protein_Yos9p_Hrd3p_Hrd1p_Usa1p_Der1p
   PAS_chr1-4_0619_M9_misf_G4 => PAS_chr1-4_0619_M9_misf_G5  (endoplasmic reticulum)

3061. PAS chr1-4 0619 M9 cycle accumulation
   PAS_chr1-4_0619_M9_misf => PAS_chr1-4_0619_M9_misf2  (endoplasmic reticulum)

3062. PAS chr1-4 0619 M9 cycle accumulation sec acc kar2p complex
   380 ATP + 380 H2O + PAS_chr1-4_0619_M9_misf2 => 380 ADP + 380 Phosphate + 380 H+ + PAS_chr1-4_0619_M9_misfolding_acc  (endoplasmic reticulum)

3063. PAS_chr1-4_0685_ERNG_NG_OSTC_complex ER N-glycosylation
   (Glc)3(GlcNAc)2(Man)9(PP-Dol)1 + PAS_chr1-4_0685 => Dolichyl phosphate + PAS_chr1-4_0685_G3M9  (endoplasmic reticulum)

3064. PAS_chr1-4_0685_ERNG_FLI_NG_Cwh41p_complex ER Glycan trimming I
   H2O + PAS_chr1-4_0685_G3M9 => D-Glucose + PAS_chr1-4_0685_G2M9  (endoplasmic reticulum)

3065. PAS_chr1-4_0685_ERNG_FLII_NG_Rot2p_complex ER Glycan trimming II
   H2O + PAS_chr1-4_0685_G2M9 => D-Glucose + PAS_chr1-4_0685_G1M9  (endoplasmic reticulum)

3066. PAS_chr1-4_0685_ERNG_FLIII_NG_Rot2p_complex ER Glycan trimming III
   H2O + PAS_chr1-4_0685_G1M9 => D-Glucose + PAS_chr1-4_0685_M9  (endoplasmic reticulum)

3067. PAS_chr1-4_0685_ERNG_FLIV_NG_Mns1p_complex ER demanosylation I
   H2O + PAS_chr1-4_0685_M9 => D-Mannose + PAS_chr1-4_0685_M8  (endoplasmic reticulum)

3068. PAS_chr1-4_0685_M8_COPII_TransM_ERGL1B_sec_Sec12p_Sar1p_Sec23p_Sec24p_Bet1p_Bos1p_complex Pre budding complex forming for soluble proteins
   H2O + GTP + PAS_chr1-4_0685_M8 => Phosphate + H+ + GDP + PAS_chr1-4_0685_M8_COP_coated  (endoplasmic reticulum)

3069. PAS_chr1-4_0685_M8_COPII_TransM_ERGL1B_sec_Sec12p_Sar1p_Shl23p_Lst1p_Bet1p_Bos1p_complex Pre budding complex forming for soluble proteins
   H2O + GTP + PAS_chr1-4_0685_M8 => Phosphate + H+ + GDP + PAS_chr1-4_0685_M8_COP_coated  (endoplasmic reticulum)

3070. PAS chr1-4 0685 M9 ERAD misfold sec Kar2p complex
   19 ATP + 19 H2O + PAS_chr1-4_0685_M9 => 19 ADP + 19 Phosphate + 19 H+ + PAS_chr1-4_0685_M9_misf  (endoplasmic reticulum)

3071. PAS chr1-4 0685 M9 ERAD2B
   PAS_chr1-4_0685_M9_misf => PAS_chr1-4_0685_M9_misf_G1  (endoplasmic reticulum)

3072. PAS_chr1-4_0685_M9_ER demanosylation_s_ERAD3A_sec_Mns1p_complex
   H2O + PAS_chr1-4_0685_M9_misf_G1 => D-Mannose + PAS_chr1-4_0685_M9_misf_G2  (endoplasmic reticulum)

3073. PAS_chr1-4_0685_M9_ERNG_FL_NG_Htm1p_Pdi1P complex ER demanosylation
   H2O + PAS_chr1-4_0685_M9_misf_G2 => D-Mannose + PAS_chr1-4_0685_M9_misf_G3  (endoplasmic reticulum)

3074. PAS chr1-4 0685 M9 GPImisfoldII
   PAS_chr1-4_0685_M9_misf_G3 => PAS_chr1-4_0685_M9_misf_G4  (endoplasmic reticulum)

3075. PAS chr1-4 0685 M9 sec Ubc6p Ubc7p Hrd1p Hrd3p Der1p complex
   PAS_chr1-4_0685_M9_misf_G4 => PAS_chr1-4_0685_M9_misf_G5  (endoplasmic reticulum)

3076. PAS chr1-4 0685 M9 ERADM2 sec Ubc6p Ubc7p Doa10p complex
   PAS_chr1-4_0685_M9_misf_G4 => PAS_chr1-4_0685_M9_misf_G5  (endoplasmic reticulum)

3077. PAS chr1-4 0685 M9 cycle accumulation
   PAS_chr1-4_0685_M9_misf => PAS_chr1-4_0685_M9_misf2  (endoplasmic reticulum)

3078. PAS chr1-4 0685 M9 cycle accumulation sec acc kar2p complex
   190 ATP + 190 H2O + PAS_chr1-4_0685_M9_misf2 => 190 ADP + 190 Phosphate + 190 H+ + PAS_chr1-4_0685_M9_misfolding_acc  (endoplasmic reticulum)

3079. PAS_chr1-4_0696_ERNG_NG_OSTC_complex ER N-glycosylation
   (Glc)3(GlcNAc)2(Man)9(PP-Dol)1 + PAS_chr1-4_0696 => Dolichyl phosphate + PAS_chr1-4_0696_G3M9  (endoplasmic reticulum)

3080. PAS_chr1-4_0696_ERNG_FLI_NG_Cwh41p_complex ER Glycan trimming I
   H2O + PAS_chr1-4_0696_G3M9 => D-Glucose + PAS_chr1-4_0696_G2M9  (endoplasmic reticulum)

3081. PAS_chr1-4_0696_ERNG_FLII_NG_Rot2p_complex ER Glycan trimming II
   H2O + PAS_chr1-4_0696_G2M9 => D-Glucose + PAS_chr1-4_0696_G1M9  (endoplasmic reticulum)

3082. PAS_chr1-4_0696_ERNG_FLIII_NG_Rot2p_complex ER Glycan trimming III
   H2O + PAS_chr1-4_0696_G1M9 => D-Glucose + PAS_chr1-4_0696_M9  (endoplasmic reticulum)

3083. PAS_chr1-4_0696_ERNG_FLIV_NG_Mns1p_complex ER demanosylation I
   H2O + PAS_chr1-4_0696_M9 => D-Mannose + PAS_chr1-4_0696_M8  (endoplasmic reticulum)

3084. PAS_chr1-4_0696_M8_COPII_TransM_ERGL1B_sec_Sec12p_Sar1p_Sec23p_Sec24p_Bet1p_Bos1p_complex Pre budding complex forming for soluble proteins
   H2O + GTP + PAS_chr1-4_0696_M8 => Phosphate + H+ + GDP + PAS_chr1-4_0696_M8_COP_coated  (endoplasmic reticulum)

3085. PAS_chr1-4_0696_M8_COPII_TransM_ERGL1B_sec_Sec12p_Sar1p_Shl23p_Lst1p_Bet1p_Bos1p_complex Pre budding complex forming for soluble proteins
   H2O + GTP + PAS_chr1-4_0696_M8 => Phosphate + H+ + GDP + PAS_chr1-4_0696_M8_COP_coated  (endoplasmic reticulum)

3086. PAS chr1-4 0696 M9 ERAD misfold sec Kar2p complex
   15 ATP + 15 H2O + PAS_chr1-4_0696_M9 => 15 ADP + 15 Phosphate + 15 H+ + PAS_chr1-4_0696_M9_misf  (endoplasmic reticulum)

3087. PAS chr1-4 0696 M9 ERAD2B
   PAS_chr1-4_0696_M9_misf => PAS_chr1-4_0696_M9_misf_G1  (endoplasmic reticulum)

3088. PAS_chr1-4_0696_M9_ER demanosylation_s_ERAD3A_sec_Mns1p_complex
   H2O + PAS_chr1-4_0696_M9_misf_G1 => D-Mannose + PAS_chr1-4_0696_M9_misf_G2  (endoplasmic reticulum)

3089. PAS_chr1-4_0696_M9_ERNG_FL_NG_Htm1p_Pdi1P complex ER demanosylation
   H2O + PAS_chr1-4_0696_M9_misf_G2 => D-Mannose + PAS_chr1-4_0696_M9_misf_G3  (endoplasmic reticulum)

3090. PAS chr1-4 0696 M9 GPImisfoldII
   PAS_chr1-4_0696_M9_misf_G3 => PAS_chr1-4_0696_M9_misf_G4  (endoplasmic reticulum)

3091. PAS_chr1-4_0696_M9_Survaliancecplx formation of misfoled protein_Yos9p_Hrd3p_Hrd1p_Usa1p_Der1p
   PAS_chr1-4_0696_M9_misf_G4 => PAS_chr1-4_0696_M9_misf_G5  (endoplasmic reticulum)

3092. PAS chr1-4 0696 M9 cycle accumulation
   PAS_chr1-4_0696_M9_misf => PAS_chr1-4_0696_M9_misf2  (endoplasmic reticulum)

3093. PAS chr1-4 0696 M9 cycle accumulation sec acc kar2p complex
   150 ATP + 150 H2O + PAS_chr1-4_0696_M9_misf2 => 150 ADP + 150 Phosphate + 150 H+ + PAS_chr1-4_0696_M9_misfolding_acc  (endoplasmic reticulum)

3094. PAS_chr2-1_0049_ERNG_NG_OSTC_complex ER N-glycosylation
   (Glc)3(GlcNAc)2(Man)9(PP-Dol)1 + PAS_chr2-1_0049 => Dolichyl phosphate + PAS_chr2-1_0049_G3M9  (endoplasmic reticulum)

3095. PAS_chr2-1_0049_ERNG_FLI_NG_Cwh41p_complex ER Glycan trimming I
   H2O + PAS_chr2-1_0049_G3M9 => D-Glucose + PAS_chr2-1_0049_G2M9  (endoplasmic reticulum)

3096. PAS_chr2-1_0049_ERNG_FLII_NG_Rot2p_complex ER Glycan trimming II
   H2O + PAS_chr2-1_0049_G2M9 => D-Glucose + PAS_chr2-1_0049_G1M9  (endoplasmic reticulum)

3097. PAS_chr2-1_0049_ERNG_FLIII_NG_Rot2p_complex ER Glycan trimming III
   H2O + PAS_chr2-1_0049_G1M9 => D-Glucose + PAS_chr2-1_0049_M9  (endoplasmic reticulum)

3098. PAS_chr2-1_0049_ERNG_FLIV_NG_Mns1p_complex ER demanosylation I
   H2O + PAS_chr2-1_0049_M9 => D-Mannose + PAS_chr2-1_0049_M8  (endoplasmic reticulum)

3099. PAS_chr2-1_0049_M8_COPII_TransM_ERGL1B_sec_Sec12p_Sar1p_Sec23p_Sec24p_Bet1p_Bos1p_complex Pre budding complex forming for soluble proteins
   H2O + GTP + PAS_chr2-1_0049_M8 => Phosphate + H+ + GDP + PAS_chr2-1_0049_M8_COP_coated  (endoplasmic reticulum)

3100. PAS_chr2-1_0049_M8_COPII_TransM_ERGL1B_sec_Sec12p_Sar1p_Shl23p_Lst1p_Bet1p_Bos1p_complex Pre budding complex forming for soluble proteins
   H2O + GTP + PAS_chr2-1_0049_M8 => Phosphate + H+ + GDP + PAS_chr2-1_0049_M8_COP_coated  (endoplasmic reticulum)

3101. PAS chr2-1 0049 M9 ERAD misfold sec Kar2p complex
   15 ATP + 15 H2O + PAS_chr2-1_0049_M9 => 15 ADP + 15 Phosphate + 15 H+ + PAS_chr2-1_0049_M9_misf  (endoplasmic reticulum)

3102. PAS chr2-1 0049 M9 ERAD2B
   PAS_chr2-1_0049_M9_misf => PAS_chr2-1_0049_M9_misf_G1  (endoplasmic reticulum)

3103. PAS_chr2-1_0049_M9_ER demanosylation_s_ERAD3A_sec_Mns1p_complex
   H2O + PAS_chr2-1_0049_M9_misf_G1 => D-Mannose + PAS_chr2-1_0049_M9_misf_G2  (endoplasmic reticulum)

3104. PAS_chr2-1_0049_M9_ERNG_FL_NG_Htm1p_Pdi1P complex ER demanosylation
   H2O + PAS_chr2-1_0049_M9_misf_G2 => D-Mannose + PAS_chr2-1_0049_M9_misf_G3  (endoplasmic reticulum)

3105. PAS chr2-1 0049 M9 GPImisfoldII
   PAS_chr2-1_0049_M9_misf_G3 => PAS_chr2-1_0049_M9_misf_G4  (endoplasmic reticulum)

3106. PAS_chr2-1_0049_M9_Survaliancecplx formation of misfoled protein_Yos9p_Hrd3p_Hrd1p_Usa1p_Der1p
   PAS_chr2-1_0049_M9_misf_G4 => PAS_chr2-1_0049_M9_misf_G5  (endoplasmic reticulum)

3107. PAS chr2-1 0049 M9 cycle accumulation
   PAS_chr2-1_0049_M9_misf => PAS_chr2-1_0049_M9_misf2  (endoplasmic reticulum)

3108. PAS chr2-1 0049 M9 cycle accumulation sec acc kar2p complex
   150 ATP + 150 H2O + PAS_chr2-1_0049_M9_misf2 => 150 ADP + 150 Phosphate + 150 H+ + PAS_chr2-1_0049_M9_misfolding_acc  (endoplasmic reticulum)

3109. PAS_chr2-1_0057_ERNG_NG_OSTC_complex ER N-glycosylation
   2 (Glc)3(GlcNAc)2(Man)9(PP-Dol)1 + PAS_chr2-1_0057 => 2 Dolichyl phosphate + PAS_chr2-1_0057_G3M9  (endoplasmic reticulum)

3110. PAS_chr2-1_0057_ERNG_FLI_NG_Cwh41p_complex ER Glycan trimming I
   2 H2O + PAS_chr2-1_0057_G3M9 => 2 D-Glucose + PAS_chr2-1_0057_G2M9  (endoplasmic reticulum)

3111. PAS_chr2-1_0057_ERNG_FLII_NG_Rot2p_complex ER Glycan trimming II
   2 H2O + PAS_chr2-1_0057_G2M9 => 2 D-Glucose + PAS_chr2-1_0057_G1M9  (endoplasmic reticulum)

3112. PAS_chr2-1_0057_ERNG_FLIII_NG_Rot2p_complex ER Glycan trimming III
   2 H2O + PAS_chr2-1_0057_G1M9 => 2 D-Glucose + PAS_chr2-1_0057_M9  (endoplasmic reticulum)

3113. PAS_chr2-1_0057_ERNG_FLIV_NG_Mns1p_complex ER demanosylation I
   2 H2O + PAS_chr2-1_0057_M9 => 2 D-Mannose + PAS_chr2-1_0057_M8  (endoplasmic reticulum)

3114. PAS_chr2-1_0057_M8_COPII_TransM_ERGL1B_sec_Sec12p_Sar1p_Sec23p_Sec24p_Bet1p_Bos1p_complex Pre budding complex forming for soluble proteins
   H2O + GTP + PAS_chr2-1_0057_M8 => Phosphate + H+ + GDP + PAS_chr2-1_0057_M8_COP_coated  (endoplasmic reticulum)

3115. PAS_chr2-1_0057_M8_COPII_TransM_ERGL1B_sec_Sec12p_Sar1p_Shl23p_Lst1p_Bet1p_Bos1p_complex Pre budding complex forming for soluble proteins
   H2O + GTP + PAS_chr2-1_0057_M8 => Phosphate + H+ + GDP + PAS_chr2-1_0057_M8_COP_coated  (endoplasmic reticulum)

3116. PAS chr2-1 0057 M9 ERAD misfold sec Kar2p complex
   38 ATP + 38 H2O + PAS_chr2-1_0057_M9 => 38 ADP + 38 Phosphate + 38 H+ + PAS_chr2-1_0057_M9_misf  (endoplasmic reticulum)

3117. PAS chr2-1 0057 M9 ERAD2B
   PAS_chr2-1_0057_M9_misf => PAS_chr2-1_0057_M9_misf_G1  (endoplasmic reticulum)

3118. PAS_chr2-1_0057_M9_ER demanosylation_s_ERAD3A_sec_Mns1p_complex
   2 H2O + PAS_chr2-1_0057_M9_misf_G1 => 2 D-Mannose + PAS_chr2-1_0057_M9_misf_G2  (endoplasmic reticulum)

3119. PAS_chr2-1_0057_M9_ERNG_FL_NG_Htm1p_Pdi1P complex ER demanosylation
   2 H2O + PAS_chr2-1_0057_M9_misf_G2 => 2 D-Mannose + PAS_chr2-1_0057_M9_misf_G3  (endoplasmic reticulum)

3120. PAS chr2-1 0057 M9 GPImisfoldII
   PAS_chr2-1_0057_M9_misf_G3 => PAS_chr2-1_0057_M9_misf_G4  (endoplasmic reticulum)

3121. PAS_chr2-1_0057_M9_Survaliancecplx formation of misfoled protein_Yos9p_Hrd3p_Hrd1p_Usa1p_Der1p
   PAS_chr2-1_0057_M9_misf_G4 => PAS_chr2-1_0057_M9_misf_G5  (endoplasmic reticulum)

3122. PAS chr2-1 0057 M9 cycle accumulation
   PAS_chr2-1_0057_M9_misf => PAS_chr2-1_0057_M9_misf2  (endoplasmic reticulum)

3123. PAS chr2-1 0057 M9 cycle accumulation sec acc kar2p complex
   380 ATP + 380 H2O + PAS_chr2-1_0057_M9_misf2 => 380 ADP + 380 Phosphate + 380 H+ + PAS_chr2-1_0057_M9_misfolding_acc  (endoplasmic reticulum)

3124. PAS_chr2-1_0065_ERNG_NG_OSTC_complex ER N-glycosylation
   (Glc)3(GlcNAc)2(Man)9(PP-Dol)1 + PAS_chr2-1_0065 => Dolichyl phosphate + PAS_chr2-1_0065_G3M9  (endoplasmic reticulum)

3125. PAS_chr2-1_0065_ERNG_FLI_NG_Cwh41p_complex ER Glycan trimming I
   H2O + PAS_chr2-1_0065_G3M9 => D-Glucose + PAS_chr2-1_0065_G2M9  (endoplasmic reticulum)

3126. PAS_chr2-1_0065_ERNG_FLII_NG_Rot2p_complex ER Glycan trimming II
   H2O + PAS_chr2-1_0065_G2M9 => D-Glucose + PAS_chr2-1_0065_G1M9  (endoplasmic reticulum)

3127. PAS_chr2-1_0065_ERNG_FLIII_NG_Rot2p_complex ER Glycan trimming III
   H2O + PAS_chr2-1_0065_G1M9 => D-Glucose + PAS_chr2-1_0065_M9  (endoplasmic reticulum)

3128. PAS_chr2-1_0065_ERNG_FLIV_NG_Mns1p_complex ER demanosylation I
   H2O + PAS_chr2-1_0065_M9 => D-Mannose + PAS_chr2-1_0065_M8  (endoplasmic reticulum)

3129. PAS_chr2-1_0065_M8_COPII_TransM_ERGL1B_sec_Sec12p_Sar1p_Sec23p_Sec24p_Bet1p_Bos1p_complex Pre budding complex forming for soluble proteins
   H2O + GTP + PAS_chr2-1_0065_M8 => Phosphate + H+ + GDP + PAS_chr2-1_0065_M8_COP_coated  (endoplasmic reticulum)

3130. PAS_chr2-1_0065_M8_COPII_TransM_ERGL1B_sec_Sec12p_Sar1p_Shl23p_Lst1p_Bet1p_Bos1p_complex Pre budding complex forming for soluble proteins
   H2O + GTP + PAS_chr2-1_0065_M8 => Phosphate + H+ + GDP + PAS_chr2-1_0065_M8_COP_coated  (endoplasmic reticulum)

3131. PAS chr2-1 0065 M9 ERAD misfold sec Kar2p complex
   30 ATP + 30 H2O + PAS_chr2-1_0065_M9 => 30 ADP + 30 Phosphate + 30 H+ + PAS_chr2-1_0065_M9_misf  (endoplasmic reticulum)

3132. PAS chr2-1 0065 M9 ERAD2B
   PAS_chr2-1_0065_M9_misf => PAS_chr2-1_0065_M9_misf_G1  (endoplasmic reticulum)

3133. PAS_chr2-1_0065_M9_ER demanosylation_s_ERAD3A_sec_Mns1p_complex
   H2O + PAS_chr2-1_0065_M9_misf_G1 => D-Mannose + PAS_chr2-1_0065_M9_misf_G2  (endoplasmic reticulum)

3134. PAS_chr2-1_0065_M9_ERNG_FL_NG_Htm1p_Pdi1P complex ER demanosylation
   H2O + PAS_chr2-1_0065_M9_misf_G2 => D-Mannose + PAS_chr2-1_0065_M9_misf_G3  (endoplasmic reticulum)

3135. PAS chr2-1 0065 M9 GPImisfoldII
   PAS_chr2-1_0065_M9_misf_G3 => PAS_chr2-1_0065_M9_misf_G4  (endoplasmic reticulum)

3136. PAS_chr2-1_0065_M9_Survaliancecplx formation of misfoled protein_Yos9p_Hrd3p_Hrd1p_Usa1p_Der1p
   PAS_chr2-1_0065_M9_misf_G4 => PAS_chr2-1_0065_M9_misf_G5  (endoplasmic reticulum)

3137. PAS chr2-1 0065 M9 cycle accumulation
   PAS_chr2-1_0065_M9_misf => PAS_chr2-1_0065_M9_misf2  (endoplasmic reticulum)

3138. PAS chr2-1 0065 M9 cycle accumulation sec acc kar2p complex
   300 ATP + 300 H2O + PAS_chr2-1_0065_M9_misf2 => 300 ADP + 300 Phosphate + 300 H+ + PAS_chr2-1_0065_M9_misfolding_acc  (endoplasmic reticulum)

3139. PAS_chr2-1_0103_DSB_ERNG_NG_OSTC_complex ER N-glycosylation
   (Glc)3(GlcNAc)2(Man)9(PP-Dol)1 + PAS_chr2-1_0103_DSB => Dolichyl phosphate + PAS_chr2-1_0103_DSB_G3M9  (endoplasmic reticulum)

3140. PAS_chr2-1_0103_DSB_ERNG_FLI_NG_Cwh41p_complex ER Glycan trimming I
   H2O + PAS_chr2-1_0103_DSB_G3M9 => D-Glucose + PAS_chr2-1_0103_DSB_G2M9  (endoplasmic reticulum)

3141. PAS_chr2-1_0103_DSB_ERNG_FLII_NG_Rot2p_complex ER Glycan trimming II
   H2O + PAS_chr2-1_0103_DSB_G2M9 => D-Glucose + PAS_chr2-1_0103_DSB_G1M9  (endoplasmic reticulum)

3142. PAS_chr2-1_0103_DSB_ERNG_FLIII_NG_Rot2p_complex ER Glycan trimming III
   H2O + PAS_chr2-1_0103_DSB_G1M9 => D-Glucose + PAS_chr2-1_0103_DSB_M9  (endoplasmic reticulum)

3143. PAS_chr2-1_0103_DSB_ERNG_FLIV_NG_Mns1p_complex ER demanosylation I
   H2O + PAS_chr2-1_0103_DSB_M9 => D-Mannose + PAS_chr2-1_0103_DSB_M8  (endoplasmic reticulum)

3144. PAS_chr2-1_0103_DSB_M8_s_COPII_normal_ERGL1A_sec_Sec12p_Sar1p_Sec23p_Sec24p_Erv29p_Bet1p_Bos1p_complex Pre budding complex forming for soluble proteins
   H2O + GTP + PAS_chr2-1_0103_DSB_M8 => Phosphate + H+ + GDP + PAS_chr2-1_0103_DSB_M8_COP_coated  (endoplasmic reticulum)

3145. PAS_chr2-1_0103_DSB_M8_s_COPII_normal_ERGL1A_sec_Sec12p_Sar1p_Shl23p_Lst1p_Erv29p_Bet1p_Bos1p_complex Pre budding complex forming for soluble proteins
   H2O + GTP + PAS_chr2-1_0103_DSB_M8 => Phosphate + H+ + GDP + PAS_chr2-1_0103_DSB_M8_COP_coated  (endoplasmic reticulum)